One subsystem of AGORA2 Streptococcus pneumoniae 8190 05, a genome-scale metabolic model of Streptococcus pneumoniae 8190 05, version 2.01: 3 reactions and 1 gene.

1. Myo-Inositol 1-Phosphatase, EC 3.1.3.25
   H2O + 1D-myo-inositol 1-phosphate(2-) -> myo-inositol + phosphate  (cytosol)
   Genes: CN32_RS09505

2. Myo-Inositol 3-Phosphatase, EC 3.1.3.25
   H2O + 1D-myo-inositol 3-phosphate(2-) -> myo-inositol + phosphate  (cytosol)
   Genes: CN32_RS09505

3. Myo-Inositol 4-Phosphatase, EC 3.1.3.25
   H2O + 1D-myo-inositol 4-phosphate(2-) -> myo-inositol + phosphate  (cytosol)
   Genes: CN32_RS09505

Subsystem: Inositol phosphate metabolism